Path2Models BMID000000142213: Folate biosynthesis
Organism: Natrinema pellirubrum (strain DSM 15624 / JCM 10476 / NCIMB 786)
15 reactions and 11 genes.
The model assigns no subsystems; reactions are grouped by the KEGG pathway of their KEGG reaction, so a group may be only a fragment of its pathway. Arrows are two-way because the pipeline did not curate directions.

- H(+) + NADH(2-) + folate <=> dihydrofolate(2-) + NAD(+) in the intracellular. dihydrofolate:NAD+ oxidoreductase (EC 1.5.1.3), encoded by NATPE_RS11745.
- H(+) + NADH(2-) + dihydrofolate(2-) <=> (6S)-5,6,7,8-tetrahydrofolate + NAD(+) in the intracellular. 5,6,7,8-tetrahydrofolate:NAD+ oxidoreductase (EC 1.5.1.3), encoded by NATPE_RS11745.
- 2 H(+) + 2 NADH(2-) + folate <=> (6S)-5,6,7,8-tetrahydrofolate + 2 NAD(+) in the intracellular. 5,6,7,8-tetrahydrofolate:NAD+ oxidoreductase (EC 1.5.1.3), encoded by NATPE_RS11745.
- H(+) + dihydrofolate(2-) + NADPH <=> NADP(+) + (6S)-5,6,7,8-tetrahydrofolate in the intracellular. 5,6,7,8-tetrahydrofolate:NADP+ oxidoreductase (EC 1.5.1.3), encoded by NATPE_RS11745.
- H(+) + NADPH + folate <=> dihydrofolate(2-) + NADP(+) in the intracellular. dihydrofolate:NADP+ oxidoreductase (EC 1.5.1.3), encoded by NATPE_RS11745.
- 2 H(+) + 2 NADPH + folate <=> 2 NADP(+) + (6S)-5,6,7,8-tetrahydrofolate in the intracellular. 5,6,7,8-tetrahydrofolate:NADP+ oxidoreductase (EC 1.5.1.3), encoded by NATPE_RS11745.
- H2O + GTP <=> diphosphate(3-) + cyclic pyranopterin monophosphate hydrate in the intracellular. GTP 8,9-lyase (cyclic pyranopterin monophosphate-forming) (EC 4.1.99.18), encoded by moaC or moaA.
- cyclic pyranopterin monophosphate hydrate + 2 a sulfur acceptor <=> Molybdopterin in the intracellular. R09395, encoded by NATPE_RS02145 or NATPE_RS14940 or NATPE_RS15715.
- 2-Amino-4-hydroxy-6-hydroxymethyl-7,8-dihydropteridine diphosphate + 4-aminobenzoate <=> diphosphate(3-) + 7,8-dihydropteroate in the intracellular. 2-amino-4-hydroxy-6-hydroxymethyl-7,8-dihydropteridine-diphosphate:4-aminobenzoate 2-amino-4-hydroxydihydropteridine-6-methenyltransferase (EC 2.5.1.15), encoded by folP or folP.
- H2O + 7,8-dihydropteroate <=> 4-aminobenzoate + 2-amino-6-(hydroxymethyl)-7,8-dihydropteridin-4-ol in the intracellular. 2-amino-4-hydroxy-6-hydroxymethyl-7,8-dihydropteridine:4-aminobenzoate 2-amino-4-hydroxydihydropteridine-6-methenyltransferase (EC 2.5.1.15), encoded by folP or folP.
- H(+) + H2O + 7-cyano-7-deazaguanine + ADP + phosphate <=> NH4(+) + ATP + 7-carboxy-7-deazaguanine in the intracellular. 7-carboxy-7-carbaguanine:ammonia ligase (ADP-forming) (EC 6.3.4.20), encoded by queC.
- H(+) + 6-carboxy-5,6,7,8-tetrahydropterin <=> NH4(+) + 7-carboxy-7-deazaguanine in the intracellular. 6-carboxy-5,6,7,8-tetrahydropterin ammonia-lyase (EC 4.3.99.3), encoded by NATPE_RS13625.
- 3 H2O + 7,8-dihydroneopterin 3'-triphosphate(4-) <=> 2 H(+) + 3 phosphate + 7,8-dihydroneopterin in the intracellular. 2-Amino-4-hydroxy-6-(erythro-1,2,3-trihydroxypropyl) dihydropteridine triphosphate phosphohydrolase (alkaline optimum) (EC 3.1.3.1), encoded by NATPE_RS09810.
- H(+) + triphosphate(4-) + 6-pyruvoyl-5,6,7,8-tetrahydropterin <=> H(+) + 7,8-dihydroneopterin 3'-triphosphate(4-) in the intracellular. 2-amino-4-hydroxy-6-(erythro-1,2,3-trihydroxypropyl) dihydropteridine triphosphate lyase (EC 4.2.3.12), encoded by NATPE_RS13620.
- H(+) + H2O + 7,8-dihydroneopterin 3'-triphosphate(4-) <=> 2 H(+) + 6-carboxy-5,6,7,8-tetrahydropterin + triphosphate(4-) + acetaldehyde in the intracellular. 7,8-dihydroneopterin 3'-triphosphate acetaldehyde-lyase (6-carboxy-5,6,7,8-tetrahydropterin and triphosphate-forming) (EC 4.1.2.50), encoded by NATPE_RS13620.

Genes: NATPE_RS11745, folP, NATPE_RS09810, NATPE_RS13620, moaC, moaA, NATPE_RS02145, NATPE_RS14940, NATPE_RS15715, NATPE_RS13625, queC